Path2Models BMID000000142362: Dioxin degradation
Organism: Neisseria meningitidis serogroup B / serotype 15 (strain H44/76)
1 reaction and 1 gene.
The model assigns no subsystems; reactions are grouped by the KEGG pathway of their KEGG reaction, so a group may be only a fragment of its pathway. Arrows are two-way because the pipeline did not curate directions.

1. R03966, EC 5.3.2.-, 5.3.2.6
   (3E)-2-oxohex-3-enedioate <=> (3E)-2-oxohex-3-enedioate  (intracellular)
   Genes: NMBH4476_0747